lane122s000605_bin.2.o (franciscozorrilla/soil_auxo): Anaplerotic Reactions
Organism: an organism or community that the file does not name
3 reactions and 2 genes.
The model file names no subsystems; reactions are grouped by the subsystem or pathway that their identifiers have in BiGG, VMH, KEGG or MetaCyc, so a group may be only a fragment of its pathway.

- H2O + Diphosphate → H+ + 2 Phosphate in the cytosol. Inorganic diphosphatase (EC 3.6.1.1), encoded by k141_464645_flag_1_multi_5_0000_len_2670_2.
- H2O + Inorganic triphosphate → H+ + Phosphate + Diphosphate in the cytosol. Inorganic triphosphatase (EC 3.6.1.25), encoded by k141_464645_flag_1_multi_5_0000_len_2670_2.
- ATP + Oxaloacetate → ADP + CO2 + Phosphoenolpyruvate in the cytosol. Phosphoenolpyruvate carboxykinase (EC 4.1.1.49), encoded by k141_294029_flag_1_multi_6_0000_len_6953_7.

Genes: k141_464645_flag_1_multi_5_0000_len_2670_2, k141_294029_flag_1_multi_6_0000_len_6953_7